One subsystem of Path2Models BMID000000140724, a genome-scale metabolic model of Bacillus amyloliquefaciens subsp. plantarum CAU B946: 6 reactions and 11 genes.
The model assigns no subsystems; reactions are grouped by the KEGG pathway of their KEGG reaction, so a group may be only a fragment of its pathway. Arrows are two-way because the pipeline did not curate directions.

1. (S)-3-Hydroxybutanoyl-CoA hydro-lyase, EC 4.2.1.-, 4.2.1.116, 4.2.1.17, 4.2.1.55
   H2O + crotonoyl-CoA(4-) ⇌ (S)-3-hydroxybutanoyl-CoA(4-)  (intracellular)
   Genes: BACAU_2576

2. (S)-3-Hydroxybutanoyl-CoA:NAD+ oxidoreductase, EC 1.1.1.157, 1.1.1.211, 1.1.1.35
   H(+) + NADH(2-) + acetoacetyl-CoA(4-) ⇌ (S)-3-hydroxybutanoyl-CoA(4-) + NAD(+)  (intracellular)
   Genes: BACAU_3018 or BACAU_2257

3. 2-oxoadipate dehydrogenase complex, EC 1.2.1.52, 1.2.4.2, 1.8.1.4, 2.3.1.61
   CoA + 2-oxoadipate(2-) + NAD(+) ⇌ NADH(2-) + CO(2) + glutaryl-CoA(5-)  (intracellular)
   Genes: BACAU_1913

4. Acetyl-CoA:acetyl-CoA C-acetyltransferase, EC 2.3.1.16, 2.3.1.9
   CoA + acetoacetyl-CoA(4-) ⇌ 2 acetyl-CoA(4-)  (intracellular)
   Genes: BACAU_1013 or BACAU_2258

5. R02670, EC 1.11.1.21, 1.11.1.6
   2 H(+) + 2 hydrogen peroxide + 2 superoxide + Cinnavalininate ⇌ 2 3-hydroxyanthranilate + 4 dioxygen  (intracellular)
   Genes: BACAU_0869 or BACAU_3616 or BACAU_3639

6. substrate,reduced-flaboprotein:oxygen oxidoreductase (RH-hydroxylating or -epoxidizing), EC 1.14.14.1
   H2O + an oxidized flavoprotein + 6-hydroxymelatonin ⇌ melatonin + a reduced flavoprotein + dioxygen  (intracellular)
   Genes: BACAU_0708 or BACAU_2438

Subsystem: Tryptophan metabolism